One subsystem of Lactobacillus rhamnosus strain 769_LRHA (Tjmoutinho/Lactobacillus), a genome-scale metabolic model of Lacticaseibacillus rhamnosus: 12 reactions and 17 genes.
The model file names no subsystems; reactions are grouped by the subsystem or pathway that their identifiers have in BiGG, VMH, KEGG or MetaCyc, so a group may be only a fragment of its pathway.

1. ATP:alpha-D-glucose-1-phosphate adenylyltransferase, EC 2.7.7.27
   ATP + Glucose-1-phosphate <=> PPi + ADPglucose  (cytosol)
   Genes: 47715__SBML_DOToSBML_DOT__peg_._1577 and 47715__SBML_DOToSBML_DOT__peg_._1578

2. alpha,alpha-Trehalose:orthophosphate beta-D-glucosyltransferase, EC 2.4.1.64
   Phosphate + TRHL <=> D-Glucose + beta-D-Glucose 1-phosphate  (cytosol)
   Genes: 47715__SBML_DOToSBML_DOT__peg_._2383

3. Maltose:phosphate 1-beta-D-glucosyltransferase, EC 2.4.1.8
   Phosphate + Maltose <=> D-Glucose + beta-D-Glucose 1-phosphate  (cytosol)
   Genes: 47715__SBML_DOToSBML_DOT__peg_._2383

4. alpha,alpha-Trehalose-6-phosphate phosphoglucohydrolase, EC 3.2.1.122, 3.2.1.93
   H2O + Trehalose 6-phosphate <=> D-Glucose + D-glucose-6-phosphate  (cytosol)
   Genes: 47715__SBML_DOToSBML_DOT__peg_._2409 or 47715__SBML_DOToSBML_DOT__peg_._576

5. Maltodextrin glucosidase (maltotriose), EC 2.4.1.8, 3.2.1.20
   H2O + Amylotriose <=> D-Glucose + Maltose  (cytosol)
   Genes: 47715__SBML_DOToSBML_DOT__peg_._1491 or 47715__SBML_DOToSBML_DOT__peg_._2477 or 47715__SBML_DOToSBML_DOT__peg_._2478

6. alpha,alpha-Trehalose glucohydrolase, EC 3.2.1.28
   H2O + TRHL <=> 2 D-Glucose  (cytosol)
   Genes: 47715__SBML_DOToSBML_DOT__peg_._1292

7. maltose glucohydrolase, EC 3.2.1.20
   H2O + Maltose => 2 D-Glucose  (cytosol)
   Genes: (47715__SBML_DOToSBML_DOT__peg_._1491 or 47715__SBML_DOToSBML_DOT__peg_._2477 or 47715__SBML_DOToSBML_DOT__peg_._2478) or 47715__SBML_DOToSBML_DOT__peg_._2411 or 47715__SBML_DOToSBML_DOT__peg_._1252

8. beta-D-Glucose 1-phosphate 1,6-phosphomutase, EC 5.4.2.6
   beta-D-Glucose 1-phosphate <=> beta-D-Glucose 6-phosphate  (cytosol)
   Genes: 47715__SBML_DOToSBML_DOT__peg_._2384 or 47715__SBML_DOToSBML_DOT__peg_._2384

9. cellobiose glucohydrolase, EC 3.2.1.21
   H2O + CELB => 2 beta-D-Glucose  (cytosol)
   Genes: 47715__SBML_DOToSBML_DOT__peg_._602

10. 3-phospho-D-glyceroyl-phosphate:alpha-D-glucose-1-phosphate 6-phosphotransferase, EC 2.7.1.106
   H+ + Glucose-1-phosphate + 1,3-Bisphospho-D-glycerate <=> 3-Phosphoglycerate + alpha-D-glucose-1,6-biphosphate  (cytosol)
   Genes: 47715__SBML_DOToSBML_DOT__peg_._720

11. Maltose-6'-phosphate 6-phosphoglucohydrolase, EC 3.2.1.122
   H2O + maltose-6-phosphate => D-Glucose + D-glucose-6-phosphate  (cytosol)
   Genes: 47715__SBML_DOToSBML_DOT__peg_._1467 or 47715__SBML_DOToSBML_DOT__peg_._2441 or 47715__SBML_DOToSBML_DOT__peg_._2462

12. cellobiose glucohydrolase, EC 3.2.1.21, 3.2.1.74
   H2O + CELB => 2 D-Glucose  (cytosol)
   Genes: 47715__SBML_DOToSBML_DOT__peg_._602

Subsystem: Starch and sucrose metabolism